Reactions with no subsystem in Shewanella woodyi ATCC 51908 (part 4 of 4)
Subsystem of Shewanella_woodyi_ATCC_51908_SEED_model (yw595/SEED), a genome-scale metabolic model of Shewanella woodyi ATCC 51908. It holds 615 reactions and 306 genes.

reaction | equation | compartment | EC | gene rule | PMID
glutathione:NADP+ oxidoreductase | NADP + 2 GSH <-> NADPH + H+ + Oxidized glutathione | cytosol | 1.8.1.7 | peg.126 | -
potassium transport out via proton antiport | H+ [extracellular] + K+ [cytosol] <-> H+ [cytosol] + K+ [extracellular] | several | 2.A.37.-.- | (peg.24) or (peg.32 and peg.33) | -
phosphate ABC transporter permease protein | PPi [cytosol] + H+ [cytosol] -> PPi [extracellular] + H+ [extracellular] | several | - | peg.3254 | -
(R)-Glycerate:NADP+ oxidoreductase | NADP + Glycerate <-> NADPH + H+ + Tartronate semialdehyde | cytosol | 1.1.1.60 | peg.2112 | -
(S)-Hydroxyoctanoyl-CoA:NAD+ oxidoreductase | NAD + (S)-Hydroxyoctanoyl-CoA <-> NADH + H+ + 3-Oxooctanoyl-CoA | cytosol | 1.1.1.35 | (peg.21 and peg.3286) or (peg.220 and peg.3286) or (peg.3104 and peg.3286) | -
4-Nitrophenyl phosphate phosphohydrolase | H2O + 4-Nitrophenyl phosphate -> Phosphate + H+ + PNP | cytosol | 3.1.3.1 | (peg.1249) or (peg.1398 and peg.1399) or (peg.2023) or (peg.4243) | -
FACOAL150(anteiso) | ATP + CoA + H+ + fa4 -> PPi + AMP + fa4coa | cytosol | 6.2.1.3 | (peg.2178) or (peg.2397) or (peg.3244) or (peg.4101) or (peg.4702) or (peg.4987) | -
(S)-3-hydroxyacyl-CoA:NAD+ oxidoreductase | NAD + (3S)-3-Hydroxyadipyl-CoA <-> NADH + H+ + 3-Oxoadipyl-CoA | cytosol | 1.1.1.35 | (peg.21 and peg.3286) or (peg.220 and peg.3286) or (peg.3104 and peg.3286) | -
4-Aminobutyraldehyde:NAD+ oxidoreductase | H2O + NADP + 4-Aminobutanal <-> NADPH + 2 H+ + GABA | cytosol | 1.2.1.3 | (peg.2169) or (peg.2323) or (peg.4167) | -
4-aminobutanal:NAD+ 1-oxidoreductase | H2O + NAD + 4-Aminobutanal <-> NADH + 2 H+ + GABA | cytosol | 1.2.1.3 | (peg.2169) or (peg.2323) or (peg.4167) | -
(S)-3-Hydroxydodecanoyl-CoA:NAD+ oxidoreductase | NAD + (S)-3-Hydroxydodecanoyl-CoA <-> NADH + H+ + 3-Oxododecanoyl-CoA | cytosol | 1.1.1.35 | (peg.21 and peg.3286) or (peg.220 and peg.3286) or (peg.3104 and peg.3286) | -
Dipeptide transport via ABC system (cgly) | H2O [cytosol] + ATP [cytosol] + Cys-Gly [extracellular] -> ADP [cytosol] + Phosphate [cytosol] + H+ [cytosol] + Cys-Gly [cytosol] | several | 3.6.3.23, 3.A.1.5.- | peg.3185 | -
FACOAL150(ISO) | ATP + CoA + H+ + fa3 -> PPi + AMP + fa3coa | cytosol | 6.2.1.3 | (peg.2178) or (peg.2397) or (peg.3244) or (peg.4101) or (peg.4702) or (peg.4987) | -
Thymidine ion-coupled transport | H+ [extracellular] + Thymidine [extracellular] <-> H+ [cytosol] + Thymidine [cytosol] | several | - | (peg.2747) or (peg.3647) or (peg.3992) or (peg.5045) | -
trans,trans-Farnesyl-diphosphate:isopentenyl-diphosphate | Isopentenyldiphosphate + Farnesyldiphosphate -> PPi + Geranylgeranyl diphosphate | cytosol | 2.5.1.29 | (peg.1037) or (peg.3579) | -
GGTT | Isopentenyldiphosphate + Geranylgeranyl diphosphate -> PPi + pendp | cytosol | 2.5.1.81 | (peg.1037) or (peg.3579) | -
PPTT | Isopentenyldiphosphate + pendp -> PPi + all-trans-Hexaprenyl diphosphate | cytosol | 2.5.1.33 | (peg.1037) or (peg.3579) | -
trans-hexaprenyltranstransferase | Isopentenyldiphosphate + all-trans-Hexaprenyl diphosphate -> PPi + all-trans-Heptaprenyl diphosphate | cytosol | 2.5.1.30 | (peg.1037) or (peg.3579) | -
rxn12008 | Isopentenyldiphosphate + all-trans-Heptaprenyl diphosphate -> PPi + Farnesylfarnesylgeraniol | cytosol | 2.5.1.- | (peg.1037) or (peg.3579) | -
1,4-dihydroxy-2-naphthoate octaprenyltransferase | H+ + 1-4-Dihydroxy-2-naphthoate + Farnesylfarnesylgeraniol -> CO2 + PPi + 2-Demethylmenaquinol 8 | cytosol | 2.5.1.74 | peg.3299 | -
12-methyl-tridecanoyl-ACP:malonyl-[acyl-carrier-protein] C-acyltransferase (decarboxylating) | H+ + Malonyl-acyl-carrierprotein- + 12-methyl-tridecanoyl-ACP -> CO2 + ACP + 14-methyl-3-oxo-pentadecanoyl-ACP | cytosol | 2.3.1.0 | (peg.1724 and peg.1726 and peg.2109) or (peg.2105 and peg.2109) or (peg.2109 and peg.3246) or (peg.2109 and peg.3268) | -
14-methyl-3-oxo-pentadecanoyl-ACP:NADP+ oxidoreductase | NADPH + H+ + 14-methyl-3-oxo-pentadecanoyl-ACP <-> NADP + 14-methyl-3-hydroxy-pentadecanoyl-ACP | cytosol | 1.1.1.0 | (peg.1926) or (peg.2107) | -
14-methyl-3-hydroxy-pentadecanoyl-ACP hydro-lyase | 14-methyl-3-hydroxy-pentadecanoyl-ACP <-> H2O + 14-methyl-trans-pentadec-2-enoyl-ACP | cytosol | 4.2.1.0 | peg.3358 | -
adenylate kinase (Inorganic triphosphate) | AMP + H+ + Triphosphate <-> ADP + PPi | cytosol | 2.7.4.3 | peg.1857 | -
Potassium uptake | K+ [extracellular] <-> K+ [cytosol] | several | 1.A.1.-.- | (peg.1394) or (peg.2009) or (peg.4291) or (peg.4443) | -
Carbonic acid hydro-lyase | H+ + H2CO3 <-> H2O + CO2 | cytosol | 4.2.1.1 | peg.2253 | -
5'-nucleotidase (dUMP) | H2O + dUMP -> Phosphate + H+ + Deoxyuridine | cytosol | 3.1.3.5 | (peg.1593) or (peg.2017 and peg.2018) or (peg.2301) or (peg.3437) | -
deoxyuridine transport in via proton symport | H+ [extracellular] + Deoxyuridine [extracellular] <-> H+ [cytosol] + Deoxyuridine [cytosol] | several | - | (peg.2747) or (peg.3647) or (peg.3992) or (peg.5045) | -
Dipeptide transport via ABC system (ala-glu) | H2O [cytosol] + ATP [cytosol] + ala-L-glu-L [extracellular] -> ADP [cytosol] + Phosphate [cytosol] + H+ [cytosol] + ala-L-glu-L [cytosol] | several | 3.A.1.5.- | peg.3185 | -
Dipeptide transport via ABC system (gly-gln) | H2O [cytosol] + ATP [cytosol] + Gly-Gln [extracellular] -> ADP [cytosol] + Phosphate [cytosol] + H+ [cytosol] + Gly-Gln [cytosol] | several | 3.6.3.23, 3.A.1.5.- | peg.3185 | -
L-Methionine ABC transport | H2O [cytosol] + ATP [cytosol] + L-Methionine [extracellular] -> ADP [cytosol] + Phosphate [cytosol] + L-Methionine [cytosol] + H+ [cytosol] | several | 3.6.3.22 | peg.2086 | -
Branched chain amino acid:H+ symporter (Isoleucine) | H+ [extracellular] + L-Isoleucine [extracellular] <-> H+ [cytosol] + L-Isoleucine [cytosol] | several | - | peg.925 | -
Dipeptide transport via ABC system (gly-asn) | H2O [cytosol] + ATP [cytosol] + gly-asn-L [extracellular] -> ADP [cytosol] + Phosphate [cytosol] + H+ [cytosol] + gly-asn-L [cytosol] | several | 3.A.1.5.- | peg.3185 | -
(S)-Hydroxydecanoyl-CoA:NAD+ oxidoreductase | NAD + (S)-Hydroxydecanoyl-CoA <-> NADH + H+ + 3-Oxodecanoyl-CoA | cytosol | 1.1.1.35 | (peg.21 and peg.3286) or (peg.220 and peg.3286) or (peg.3104 and peg.3286) | -
FACOAL170(anteiso) | ATP + CoA + H+ + fa12 -> PPi + AMP + fa12coa | cytosol | 6.2.1.3 | (peg.2178) or (peg.2397) or (peg.3244) or (peg.4101) or (peg.4702) or (peg.4987) | -
cadmium transport out via ABC system | H2O [cytosol] + ATP [cytosol] + Cd2+ [cytosol] -> ADP [cytosol] + Phosphate [cytosol] + H+ [cytosol] + Cd2+ [extracellular] | several | 3.6.3.3, 3.6.3.46, 3.A.3.-.- | peg.3279 | -
Phosphoenolpyruvate:UDP-N-acetyl-D-glucosamine | UDP-N-acetylglucosamine + Phosphoenolpyruvate <-> Phosphate + H+ + UDP-N-acetylglucosamine enolpyruvate | cytosol | 2.5.1.7 | peg.4336 | -
UDP-N-acetylmuramate:NADP+ oxidoreductase | NADPH + H+ + UDP-N-acetylglucosamine enolpyruvate -> NADP + UDP-MurNAc | cytosol | 1.1.1.158, 1.3.1.98 | peg.4823 | -
dihydoorotic acid dehydrogenase (quinone8) | S-Dihydroorotate + Ubiquinone-8 -> Orotate + Ubiquinol-8 | cytosol | 1.3.3.1, 1.3.5.2 | peg.2209 | -
6-methyl-heptanoyl-ACP:malonyl-[acyl-carrier-protein] C-acyltransferase (decarboxylating) | H+ + Malonyl-acyl-carrierprotein- + 6-methyl-heptanoyl-ACP -> CO2 + ACP + 8-methyl-3-oxo-nonanoyl-ACP | cytosol | 2.3.1.0 | (peg.1724 and peg.1726 and peg.2109) or (peg.2105 and peg.2109) or (peg.2109 and peg.3246) or (peg.2109 and peg.3268) | -
8-methyl-3-oxo-nonanoyl-ACP:NADP+ oxidoreductase | NADPH + H+ + 8-methyl-3-oxo-nonanoyl-ACP <-> NADP + 8-methyl-3-hydroxy-nonanoyl-ACP | cytosol | 1.1.1.0 | (peg.1926) or (peg.2107) | -
8-methyl-3-hydroxy-nonanoyl-ACP hydro-lyase | 8-methyl-3-hydroxy-nonanoyl-ACP <-> H2O + 8-methyl-trans-non-2-enoyl-ACP | cytosol | 4.2.1.0 | peg.3358 | -
L-methionine S-oxide transport via ABC system | H2O [cytosol] + ATP [cytosol] + L-Methionine S-oxide [extracellular] -> ADP [cytosol] + Phosphate [cytosol] + H+ [cytosol] + L-Methionine S-oxide [cytosol] | several | - | peg.2086 | -
succinate dehyrdogenase | FADH2 + Ubiquinone-8 -> FAD + Ubiquinol-8 | cytosol | - | (peg.1892 and peg.1893 and peg.1894 and peg.1895) or (peg.529 and peg.530) | -
(S)-Hydroxyhexanoyl-CoA hydro-lyase | (S)-Hydroxyhexanoyl-CoA <-> H2O + (2E)-Hexenoyl-CoA | cytosol | 4.2.1.17 | (peg.124) or (peg.21) or (peg.220) or (peg.3104) or (peg.4308) or (peg.4432) | -
NADPH:NAD+ oxidoreductase (B-specific) | NAD + NADPH <-> NADH + NADP | cytosol | 1.6.1.2 | peg.2904 and peg.2905 | -
Propanoate:CoA ligase (ADP-forming) | ATP + CoA + Propionate <-> ADP + Phosphate + Propionyl-CoA | cytosol | 6.2.1.13 | peg.2798 | -
Dipeptide transport via ABC system (gly-asp) | H2O [cytosol] + ATP [cytosol] + gly-asp-L [extracellular] -> ADP [cytosol] + Phosphate [cytosol] + H+ [cytosol] + gly-asp-L [cytosol] | several | 3.6.3.23 | peg.3185 | -
Mercury (Hg+2) ABC transporter | H2O [cytosol] + ATP [cytosol] + Hg2+ [cytosol] -> ADP [cytosol] + Phosphate [cytosol] + H+ [cytosol] + Hg2+ [extracellular] | several | - | peg.3279 | -
ATP:GTP 3'-pyrophosphotransferase | ATP + GTP <-> AMP + Guanosine 5'-triphosphate,3'-diphosphate | cytosol | 2.7.6.5 | (peg.3445) or (peg.4698) | -
Guanosine 3'-diphosphate 5'-triphosphate 5'-phosphohydrolase | H2O + Guanosine 5'-triphosphate,3'-diphosphate -> Phosphate + H+ + Guanosine 3',5'-bis(diphosphate) | cytosol | 3.6.1.11 | peg.535 | -
Guanosine-3',5'-bis(diphosphate) 3'-pyrophosphohydrolase | H2O + Guanosine 3',5'-bis(diphosphate) -> PPi + GDP | cytosol | 3.1.7.2 | peg.4698 | -
10-methyl-undecanoyl-ACP:malonyl-[acyl-carrier-protein] C-acyltransferase (decarboxylating) | H+ + Malonyl-acyl-carrierprotein- + 10-methyl-undecanoyl-ACP -> CO2 + ACP + 12-methyl-3-oxo-tridecanoyl-ACP | cytosol | 2.3.1.0 | (peg.1724 and peg.1726 and peg.2109) or (peg.2105 and peg.2109) or (peg.2109 and peg.3246) or (peg.2109 and peg.3268) | -
12-methyl-3-oxo-tridecanoyl-ACP:NADP+ oxidoreductase | NADPH + H+ + 12-methyl-3-oxo-tridecanoyl-ACP <-> NADP + 12-methyl-3-hydroxy-tridecanoyl-ACP | cytosol | 1.1.1.0 | (peg.1926) or (peg.2107) | -
12-methyl-3-hydroxy-tridecanoyl-ACP hydro-lyase | 12-methyl-3-hydroxy-tridecanoyl-ACP <-> H2O + 12-methyl-trans-tridec-2-enoyl-ACP | cytosol | 4.2.1.0 | peg.3358 | -
NADPH:protein-disulfide oxidoreductase | NADP + Protein dithiol <-> NADPH + H+ + Protein disulfide | cytosol | 1.8.1.8 | peg.4266 | -
Undecaprenyl-diphospho-N-acetylmuramoyl-(N-acetylglucosamine)- | ATP + NH3 + Undecaprenyl-diphospho-N-acetylmuramoyl-(N-acetylglucosamine)-L-alanyl-D-glutamyl-L-lysyl-D-alanyl-D-alanine -> ADP + Phosphate + H+ + Undecaprenyl-diphospho-N-acetylmuramoyl-(N-acetylglucosamine)-L-alanyl-D-glutaminyl-L-lysyl-D-alanyl-D-alanine | cytosol | 6.3.1.2 | peg.4759 | -
Dipeptide transport via ABC system (ala-gly) | H2O [cytosol] + ATP [cytosol] + L-alanylglycine [extracellular] -> ADP [cytosol] + Phosphate [cytosol] + H+ [cytosol] + L-alanylglycine [cytosol] | several | 3.6.3.23, 3.A.1.5.- | peg.3185 | -
8-methyl-nonanoyl-ACP:malonyl-[acyl-carrier-protein] C-acyltransferase (decarboxylating) | H+ + Malonyl-acyl-carrierprotein- + 8-methyl-nonanoyl-ACP -> CO2 + ACP + 10-methyl-3-oxo-undecanoyl-ACP | cytosol | 2.3.1.0 | (peg.1724 and peg.1726 and peg.2109) or (peg.2105 and peg.2109) or (peg.2109 and peg.3246) or (peg.2109 and peg.3268) | -
10-methyl-3-oxo-undecanoyl-ACP:NADP+ oxidoreductase | NADPH + H+ + 10-methyl-3-oxo-undecanoyl-ACP <-> NADP + 10-methyl-3-hydroxy-undecanoyl-ACP | cytosol | 1.1.1.0 | (peg.1926) or (peg.2107) | -
10-methyl-3-hydroxy-undecanoyl-ACP hydro-lyase | 10-methyl-3-hydroxy-undecanoyl-ACP <-> H2O + 10-methyl-trans-undec-2-enoyl-ACP | cytosol | 4.2.1.0 | peg.3358 | -
(S)-Hydroxydecanoyl-CoA hydro-lyase | (S)-Hydroxydecanoyl-CoA <-> H2O + (2E)-Decenoyl-CoA | cytosol | 4.2.1.17 | (peg.124) or (peg.21) or (peg.220) or (peg.3104) or (peg.4308) or (peg.4432) | -
O-Phospho-4-hydroxy-L-threonine phospho-lyase (adding water) | H2O + 4-(Phosphonooxy)-threonine -> Phosphate + H+ + 4-Hydroxy-L-threonine | cytosol | 4.2.3.1 | peg.1316 | -
4-Guanidinobutanamide amidohydrolase | H2O + 4-Guanidinobutanamide -> NH3 + 4-Guanidinobutanoate | cytosol | 3.5.1.4 | (peg.2065) or (peg.2070) | -
deoxyinosine transport in via proton symport | H+ [extracellular] + Deoxyinosine [extracellular] <-> H+ [cytosol] + Deoxyinosine [cytosol] | several | - | (peg.2747) or (peg.3647) or (peg.3992) or (peg.5045) | -
Cob(1)alamin transport via ABC system | H2O [cytosol] + ATP [cytosol] + Cbl [extracellular] -> ADP [cytosol] + Phosphate [cytosol] + H+ [cytosol] + Cbl [cytosol] | several | 3.6.3.33 | peg.3837 and peg.4182 | -
2-phenylacetamide amidohydrolase | H2O + H+ + 2-Phenylacetamide <-> NH3 + PACT | cytosol | 3.5.1.4 | (peg.2065) or (peg.2070) | -
cytochrome oxidase bo3 (ubiquinol-8: 2.5 protons) | 0.5 O2 [cytosol] + 2.5 H+ [cytosol] + Ubiquinol-8 [cytosol] -> H2O [cytosol] + 2.5 H+ [extracellular] + Ubiquinone-8 [cytosol] | several | - | (peg.1619 and peg.1620) or (peg.1892) or (peg.4274 and peg.4275) or (peg.445 and peg.446 and peg.447 and peg.448) or (peg.732 and peg.733) | -
L-tryptophan transport in via proton symport | L-Tryptophan [extracellular] + H+ [extracellular] <-> L-Tryptophan [cytosol] + H+ [cytosol] | several | 2.A.3.1.- | peg.188 | -
Dipeptide transport via ABC system (gly-met) | H2O [cytosol] + ATP [cytosol] + Gly-Met [extracellular] -> ADP [cytosol] + Phosphate [cytosol] + H+ [cytosol] + Gly-Met [cytosol] | several | 3.6.3.23, 3.A.1.5.- | peg.3185 | -
Uracil ion-coupled transport | H+ [extracellular] + Uracil [extracellular] <-> H+ [cytosol] + Uracil [cytosol] | several | 2.A.40.-.- | peg.2231 | -
Nitrous-oxide:(acceptor) oxidoreductase (NO-forming) | H+ + Quinol + 2 NO <-> H2O + Chinone + Nitrous oxide | cytosol | 1.7.99.7 | peg.784 | -
UDP-N-acetyl-D-glucosamine 4-epimerase | UDP-N-acetylglucosamine <-> UDP-N-acetyl-D-galactosamine | cytosol | 5.1.3.7 | (peg.1772) or (peg.3763) or (peg.618) | -
(S)-Hydroxyhexanoyl-CoA:NAD+ oxidoreductase | NAD + (S)-Hydroxyhexanoyl-CoA <-> NADH + H+ + 3-Oxohexanoyl-CoA | cytosol | 1.1.1.35 | (peg.21 and peg.3286) or (peg.220 and peg.3286) or (peg.3104 and peg.3286) | -
DADNt2 | H+ [extracellular] + Deoxyadenosine [extracellular] <-> H+ [cytosol] + Deoxyadenosine [cytosol] | several | - | (peg.2747) or (peg.3647) or (peg.3992) or (peg.5045) | -
Dipeptide transport via ABC system (ala-his) | H2O [cytosol] + ATP [cytosol] + Ala-His [extracellular] -> ADP [cytosol] + Phosphate [cytosol] + H+ [cytosol] + Ala-His [cytosol] | several | 3.6.3.23, 3.A.1.5.- | peg.3185 | -
(S)-3-Hydroxyhexadecanoyl-CoA hydro-lyase | (S)-3-Hydroxyhexadecanoyl-CoA <-> H2O + (2E)-Hexadecenoyl-CoA | cytosol | 4.2.1.17 | (peg.124) or (peg.21) or (peg.220) or (peg.3104) or (peg.4308) or (peg.4432) | -
Gly-Leu ABC transporters | H2O [cytosol] + ATP [cytosol] + Gly-Leu [extracellular] -> ADP [cytosol] + Phosphate [cytosol] + Gly-Leu [cytosol] | several | 3.A.1.5.- | peg.3185 | -
Acylamide aminohydrolase | H2O + Benzamide -> NH3 + Benzoate | cytosol | 3.5.1.4 | (peg.2065) or (peg.2070) | -
Butanoyl-CoA:oxygen 2-oxidoreductase | FAD + Butyryl-CoA <-> Crotonyl-CoA + FADH2 | cytosol | 1.3.3.6 | peg.3311 | -
Lead (Pb+2) ABC transporter | H2O [cytosol] + ATP [cytosol] + Pb [cytosol] -> ADP [cytosol] + Phosphate [cytosol] + H+ [cytosol] + Pb [extracellular] | several | - | peg.3279 | -
ADNt2r | H+ [extracellular] + Adenosine [extracellular] <-> H+ [cytosol] + Adenosine [cytosol] | several | - | (peg.2747) or (peg.3647) or (peg.3992) or (peg.5045) | -
cobalt transport in/out via permease (no H+) | Co2+ [extracellular] -> Co2+ [cytosol] | several | - | peg.2884 | -
3-Hydroxyphenylacetate,NADH:oxygen oxidoreductase (3-hydroxylating) | NADH + O2 + H+ + 3-Hydroxyphenylacetate -> H2O + NAD + Homoprotocatechuate | cytosol | 1.14.13.3 | peg.2084 | -
Dipeptide transport via ABC system (ala-asp) | H2O [cytosol] + ATP [cytosol] + ala-L-asp-L [extracellular] -> ADP [cytosol] + Phosphate [cytosol] + H+ [cytosol] + ala-L-asp-L [cytosol] | several | 3.6.3.23, 3.A.1.5.- | peg.3185 | -
Acetamide amidohydrolase | H2O + Acetamide -> NH3 + Acetate | cytosol | 3.5.1.4 | (peg.2065) or (peg.2070) | -
FACOAL160(ISO) | ATP + CoA + H+ + fa6 -> PPi + AMP + fa6coa | cytosol | 6.2.1.3 | (peg.2178) or (peg.2397) or (peg.3244) or (peg.4101) or (peg.4702) or (peg.4987) | -
2-Amino-4-hydroxy-6-(erythro-1,2,3-trihydroxypropyl) | 3 H2O + 7,8-Dihydroneopterin 3'-triphosphate -> 3 Phosphate + 3 H+ + Dihydroneopterin | cytosol | 3.1.3.1 | (peg.1249) or (peg.1398 and peg.1399) or (peg.2023) or (peg.4243) | -
L-Proline-ABC transport | H2O [cytosol] + ATP [cytosol] + L-Proline [extracellular] -> ADP [cytosol] + Phosphate [cytosol] + H+ [cytosol] + L-Proline [cytosol] | several | 3.6.3.22 | peg.1905 and peg.1906 and peg.1907 | -
Gly-Phe ABC transporters | H2O [cytosol] + ATP [cytosol] + Gly-Phe [extracellular] -> ADP [cytosol] + Phosphate [cytosol] + Gly-Phe [cytosol] | several | 3.A.1.5.- | peg.3185 | -
2',3'-Cyclic AMP 3'-nucleotidohydrolase | H2O + 2',3'-Cyclic AMP -> 3'-AMP | cytosol | 3.1.4.16 | peg.1991 | -
P1,P4-Bis(5'-nucleosyl)-tetraphosphate nucleotidebisphosphohydrolase | H2O + AppppA -> 2 ADP | cytosol | 3.6.1.41 | peg.1046 | -
(S)-3-Hydroxydodecanoyl-CoA hydro-lyase | (S)-3-Hydroxydodecanoyl-CoA <-> H2O + (2E)-Dodecenoyl-CoA | cytosol | 4.2.1.17 | (peg.124) or (peg.21) or (peg.220) or (peg.3104) or (peg.4308) or (peg.4432) | -
Putrescine-ABC transport | H2O [cytosol] + ATP [cytosol] + Putrescine [extracellular] -> ADP [cytosol] + Phosphate [cytosol] + H+ [cytosol] + Putrescine [cytosol] | several | 3.6.3.31 | (peg.1172 and peg.1173 and peg.1174 and peg.1175 and peg.2465) or (peg.1172 and peg.1173 and peg.1174 and peg.1175 and peg.3459) | -
Cobalamin uptake in via ABC transport | H2O [cytosol] + ATP [cytosol] + Vitamin B12r [extracellular] -> ADP [cytosol] + Phosphate [cytosol] + H+ [cytosol] + Vitamin B12r [cytosol] | several | 3.6.3.33 | peg.4182 | -
(S)-Hydroxyoctanoyl-CoA hydro-lyase | (S)-Hydroxyoctanoyl-CoA <-> H2O + (2E)-Octenoyl-CoA | cytosol | 4.2.1.17 | (peg.124) or (peg.21) or (peg.220) or (peg.3104) or (peg.4308) or (peg.4432) | -
(S)-Dihydroorotate:oxygen oxidoreductase | O2 + S-Dihydroorotate -> H2O2 + Orotate | cytosol | 1.3.3.1 | peg.2209 | -
(S)-3-Hydroxytetradecanoyl-CoA:NAD+ oxidoreductase | NAD + (S)-3-Hydroxytetradecanoyl-CoA <-> NADH + H+ + 3-Oxotetradecanoyl-CoA | cytosol | 1.1.1.35 | (peg.21 and peg.3286) or (peg.220 and peg.3286) or (peg.3104 and peg.3286) | -
Dipeptide transport via ABC system (ala-thr) | H2O [cytosol] + ATP [cytosol] + ala-L-Thr-L [extracellular] -> ADP [cytosol] + Phosphate [cytosol] + H+ [cytosol] + ala-L-Thr-L [cytosol] | several | 3.A.1.5.- | peg.3185 | -
D-Methionine-ABC transport | H2O [cytosol] + ATP [cytosol] + D-Methionine [extracellular] -> ADP [cytosol] + Phosphate [cytosol] + H+ [cytosol] + D-Methionine [cytosol] | several | 7.4.2.j | peg.2086 | -
Dipeptide transport via ABC system (gly-pro-L) | H2O [cytosol] + ATP [cytosol] + gly-pro-L [extracellular] -> ADP [cytosol] + Phosphate [cytosol] + H+ [cytosol] + gly-pro-L [cytosol] | several | 3.A.1.5.- | peg.3185 | -
aminopeptidase | H2O + gly-pro-L -> Glycine + H+ + L-Proline | cytosol | - | (peg.1114) or (peg.2202) or (peg.2455) or (peg.2758) or (peg.3074) or (peg.3275) or (peg.3370) or (peg.3701) or (peg.3902) or (peg.996) | -
Nicotinate D-ribonucleotide phosphohydrolase | H2O + Nicotinate ribonucleotide -> Phosphate + H+ + Nicotinate D-ribonucleoside | cytosol | 3.1.3.5 | (peg.1593) or (peg.2017 and peg.2018) | -
Nicotinate D-ribonucleoside:orthophosphate ribosyltransferase | Phosphate + Nicotinate D-ribonucleoside <-> Niacin + Ribose 1-phosphate | cytosol | 2.4.2.1 | (peg.3521) or (peg.3642) or (peg.3991) | -
Nicotinate D-ribonucleotide:pyrophosphate phosphoribosyltransferase | PPi + Nicotinate ribonucleotide <-> H+ + PRPP + Niacin | cytosol | 2.4.2.11 | GAPFILLING | -
XMP:pyrophosphate phosphoribosyltransferase | PRPP + XAN -> PPi + XMP | cytosol | 2.4.2.8 | (peg.3924) or (peg.994) | -
N-Ribosylnicotinamide:orthophosphate ribosyltransferase | Phosphate + N-Ribosylnicotinamide <-> Nicotinamide + Ribose 1-phosphate | cytosol | 2.4.2.1 | (peg.3521) or (peg.3642) or (peg.3991) | -
hydrogenase (ubiquinone-8: 2 protons) | 2 H+ [cytosol] + H2 [cytosol] + Ubiquinone-8 [cytosol] -> 2 H+ [extracellular] + Ubiquinol-8 [cytosol] | several | 1.18.99.1 | peg.1619 and peg.2283 | -
Nicotinamide ribonucleotide phosphohydrolase | H2O + Nicotinamide ribonucleotide -> Phosphate + H+ + N-Ribosylnicotinamide | cytosol | 3.1.3.5 | (peg.1593) or (peg.2017 and peg.2018) | -
Pyrophosphate phosphohydrolase | H2O + PPi -> 2 Phosphate + 2 H+ | cytosol | 3.6.1.1 | peg.2536 | -
PIt6 | Phosphate [cytosol] + H+ [cytosol] -> Phosphate [extracellular] + H+ [extracellular] | several | 2.A.20.-.- | (peg.3254) or (peg.738) | -
O-Succinylbenzoyl-CoA 1,4-dihydroxy-2-naphthoate-lyase | Succinylbenzoyl-CoA -> CoA + 1-4-Dihydroxy-2-naphthoate | cytosol | 4.1.3.36 | peg.5014 | -
Acetoin dehydrogenase | NAD + CoA + ACTN <-> NADH + Acetyl-CoA + H+ + Acetaldehyde | cytosol | 2.3.1.190 | peg.3005 and peg.3006 | -
Dipeptide transport via ABC system (ala-gln) | H2O [cytosol] + ATP [cytosol] + Ala-Gln [extracellular] -> ADP [cytosol] + Phosphate [cytosol] + H+ [cytosol] + Ala-Gln [cytosol] | several | 3.6.3.23, 3.A.1.5.- | peg.3185 | -
D-AlanineD-Alanine ligase (ADP-forming) | ATP + 2 D-Alanine -> ADP + Phosphate + H+ + Ala-Ala | cytosol | 6.3.2.4 | peg.2746 | -
UDP-N-acetylmuramoyl-L-alanyl-D-glutamyl-meso-2,6- | ATP + Ala-Ala + UDP-N-acetylmuramoyl-L-alanyl-D-gamma-glutamyl-meso-2-6-diaminopimelate -> ADP + Phosphate + H+ + UDP-N-acetylmuramoyl-L-alanyl-D-glutamyl-6-carboxy-L-lysyl-D-alanyl- D-alanine | cytosol | 6.3.2.15 | peg.4651 | -
L-valine transport in via proton symport | H+ [extracellular] + L-Valine [extracellular] <-> H+ [cytosol] + L-Valine [cytosol] | several | - | peg.925 | -
AMID5 | H2O + Acrylamide -> NH3 + Acrylate | cytosol | 3.5.1.4 | (peg.2065) or (peg.2070) | -
Deoxycytidine ion-coupled transport | H+ [extracellular] + Deoxycytidine [extracellular] <-> H+ [cytosol] + Deoxycytidine [cytosol] | several | - | (peg.2747) or (peg.3647) or (peg.3992) or (peg.5045) | -
ATP phosphohydrolase (protein-secreting) | H2O + ATP -> ADP + Phosphate + H+ | cytosol | 3.6.1.3 | none (spontaneous) | -
2-Oxo-4-methyl-3-carboxypentanoate decarboxylation | H+ + 2-isopropyl-3-oxosuccinate -> CO2 + 4MOP | cytosol | - | none (spontaneous) | -
rxn04132 | H2O + 5-Hydroxyisourate -> CO2 + (R)-Allantoin | cytosol | - | none (spontaneous) | -
rxn04133 | H2O + 5-Hydroxyisourate -> CO2 + Allantoin | cytosol | - | none (spontaneous) | -
H2Ot5 | H2O [cytosol] -> H2O [extracellular] | several | - | none (spontaneous) | -
CO2 transport via diffusion | CO2 [extracellular] <-> CO2 [cytosol] | several | - | none (spontaneous) | -
O2 transport via diffusion | O2 [extracellular] <-> O2 [cytosol] | several | - | none (spontaneous) | -
L-glutamate 5-semialdehyde dehydratase (spontaneous) | L-Glutamate5-semialdehyde -> H2O + H+ + 1-Pyrroline-5-carboxylate | cytosol | - | none (spontaneous) | -
rxn05116 | H+ + 2-Amino-3-oxo-4-phosphonooxybutyrate -> CO2 + 3-Amino-2-oxopropyl phosphate | cytosol | - | none (spontaneous) | -
rxn03012 | L-2-Amino-6-oxopimelate -> H2O + H+ + tetrahydrodipicolinate | cytosol | 3.5.99.- | none (spontaneous) | -
carbamate hydro-lyase | 2 H+ + Carbamate <-> CO2 + NH3 | cytosol | 4.2.1.104 | none (spontaneous) | -
L-2-amino-3-oxobutanoate decarboxylation (spontaneous) | H+ + L-2-Amino-acetoacetate -> CO2 + Aminoacetone | cytosol | - | none (spontaneous) | -
rxn04457 | H+ + 5-Hydroxy-2-oxo-4-ureido-2,5-dihydro-1H-imidazole-5-carboxylate -> CO2 + (R)-Allantoin | cytosol | - | none (spontaneous) | -
rxn04456 | H+ + 5-Hydroxy-2-oxo-4-ureido-2,5-dihydro-1H-imidazole-5-carboxylate -> CO2 + Allantoin | cytosol | 4.1.1.- | none (spontaneous) | -
2-Aminoadipate 6-semialdehyde | 2-Aminoadipate 6-semialdehyde -> H2O + H+ + delta1-Piperideine-6-L-carboxylate | cytosol | 1.4.1.18 | none (spontaneous) | -
6-Amino-2-oxohexanoate cyclation | 2-Oxo-6-aminocaproate -> H2O + H+ + delta1-Piperideine-2-carboxylate | cytosol | - | none (spontaneous) | -
Urea transport via facilitate diffusion | Urea [extracellular] <-> Urea [cytosol] | several | - | none (spontaneous) | -
chlorideion transport out via diffusion | Cl- [extracellular] <-> Cl- [cytosol] | several | - | UNIVERSAL | -
magnesium transport via ABC system | H2O [cytosol] + ATP [cytosol] + Mg_Mg [extracellular] -> ADP [cytosol] + Phosphate [cytosol] + H+ [cytosol] + Mg_Mg [cytosol] | several | 3.6.3.2, 7.2.2.m | UNIVERSAL | -
Fe3+-ABC transport | H2O [cytosol] + ATP [cytosol] + fe3 [extracellular] -> ADP [cytosol] + Phosphate [cytosol] + H+ [cytosol] + fe3 [cytosol] | several | 3.6.3.30, 7.2.2.e | UNIVERSAL | -
glycolaldehyde:NAD+ oxidoreductase | H2O + NAD + Glycolaldehyde <-> NADH + 2 H+ + Glycolate | cytosol | 1.2.1.21 | GAPFILLING | -
(S)-2-Hydroxy-acid:oxygen 2-oxidoreductase | O2 + Glycolate -> H2O2 + Glyoxalate | cytosol | 1.1.3.15 | GAPFILLING | -
aldehyde dehydrogenase (glyoxylate, NAD) | H2O + NAD + Glyoxalate <-> NADH + 2 H+ + Oxalate | cytosol | - | (peg.2169) or (peg.2323) or (peg.4167) | -
ADP-D-glycero-D-manno-heptose 6-epimerase | ADP-D-glycero-D-manno-heptose <-> ADP-L-glycero-D-manno-heptose | cytosol | 5.1.3.20 | GAPFILLING | -
heptosyltransferase II (LPS core synthesis) | ADP-L-glycero-D-manno-heptose + heptosyl-kdo2-lipidA <-> ADP + heptosyl-heptosyl-kdo2-lipidA | cytosol | 2.4.1.- | peg.71 | -
LPS heptose kinase I (LPS core synthesis) | ATP + heptosyl-heptosyl-kdo2-lipidA <-> ADP + phospho-heptosyl-heptosyl-kdo2-lipidA | cytosol | 2.7.-.- | GAPFILLING | -
heptosyltransferase III (LPS core synthesis) | ADP-L-glycero-D-manno-heptose + phospho-heptosyl-heptosyl-kdo2-lipidA <-> ADP + heptosyl-phospho-heptosyl-heptosyl-kdo2-lipidA | cytosol | 2.4.1.- | GAPFILLING | -
LPS heptose kinase II (LPS core synthesis) | ATP + heptosyl-phospho-heptosyl-heptosyl-kdo2-lipidA <-> ADP + phospho-heptosyl-phospho-heptosyl-heptosyl-kdo2-lipidA | cytosol | - | GAPFILLING | -
3-deoxy-D-manno-octulosonic acid transferase III (LPS core biosynthesis) | CMP-KDO + phospho-heptosyl-phospho-heptosyl-heptosyl-kdo2-lipidA <-> CMP + kdo-phospho-heptosyl-phospho-heptosyl-heptosyl-kdo2-lipidA | cytosol | - | GAPFILLING | -
heptosyltransferase I (LPS core synthesis) | kdo2-lipid a + ADP-L-glycero-D-manno-heptose <-> ADP + heptosyl-kdo2-lipidA | cytosol | 2.4.1.- | GAPFILLING | -
pyrimidine phosphatase | H2O + 5-Amino-6--5-phosphoribitylaminouracil -> Phosphate + H+ + 4--1-D-Ribitylamino-5-aminouracil | cytosol | 3.1.3.- | GAPFILLING | -
MECDPDH | NADH + H+ + 2-C-methyl-D-erythritol2-4-cyclodiphosphate -> H2O + NAD + 1-Hydroxy-2-methyl-2-butenyl 4-diphosphate | cytosol | - | GAPFILLING | -
Butyryl-[acyl-carrier protein]:malonyl-CoA | NADH + H+ + But-2-enoyl-[acyl-carrier protein] -> NAD + Butyryl-ACP | cytosol | 1.3.1.9 | GAPFILLING | -
Tetradecanoyl-[acyl-carrier protein]:malonyl-CoA | NADH + H+ + (2E)-Tetradecenoyl-[acp] -> NAD + Myristoyl-ACP | cytosol | 1.3.1.9 | GAPFILLING | -
Dodecanoyl-[acyl-carrier protein]:malonyl-CoA | NADH + H+ + (2E)-Dodecenoyl-[acp] -> NAD + Dodecanoyl-ACP | cytosol | 1.3.1.9 | GAPFILLING | -
Octanoyl-[acyl-carrier protein]:malonyl-CoA | NADH + H+ + (2E)-Octenoyl-[acp] -> NAD + Octanoyl-ACP | cytosol | 1.3.1.9 | GAPFILLING | -
Hexanoyl-[acyl-carrier protein]:malonyl-CoA | NADH + H+ + (2E)-Hexenoyl-[acp] -> NAD + Hexanoyl-ACP | cytosol | 1.3.1.9 | GAPFILLING | -
Decanoyl-[acyl-carrier protein]:malonyl-CoA | NADH + H+ + (2E)-Decenoyl-[acp] -> NAD + Decanoyl-ACP | cytosol | 1.3.1.9 | GAPFILLING | -
Hexadecanoyl-[acyl-carrier protein]:malonyl-CoA | NADH + H+ + (2E)-Hexadecenoyl-[acp] -> NAD + hexadecanoyl-acp | cytosol | 1.3.1.9 | GAPFILLING | -
3-Oxooctodecanoyl-ACP:malonyl-[acyl-carrier-protein] C-acyltransferase (decarboxylating) | H+ + hexadecanoyl-acp + Malonyl-acyl-carrierprotein- -> CO2 + ACP + 3-Oxooctodecanoyl-ACP | cytosol | 2.3.1.0 | (peg.1724 and peg.1726 and peg.2109) or (peg.2105 and peg.2109) or (peg.2109 and peg.3246) or (peg.2109 and peg.3268) | -
3-Hydroxyoctodecanoyl-ACP:NADP+ oxidoreductase | NADPH + H+ + 3-Oxooctodecanoyl-ACP <-> NADP + 3-Hydroxyoctodecanoyl-ACP | cytosol | 1.1.1.0 | (peg.1926) or (peg.2107) | -
trans-Octodec-2-enoyl-ACP hydro-lyase | 3-Hydroxyoctodecanoyl-ACP <-> H2O + trans-Octodec-2-enoyl-ACP | cytosol | 4.2.1.0 | peg.3358 | -
Octodecanoyl-ACP:NADP+ oxidoreductase (A-specific) | NADPH + H+ + trans-Octodec-2-enoyl-ACP -> NADP + Octodecanoyl-ACP | cytosol | 1.3.1.0 | GAPFILLING | -
5-Methylthio-D-ribose transport in/out via proton symport | H+ [extracellular] + 5-Methylthio-D-ribose [extracellular] <-> H+ [cytosol] + 5-Methylthio-D-ribose [cytosol] | several | - | GAPFILLING | -
L-lactate reversible transport via proton symport | H+ [extracellular] + L-Lactate [extracellular] <-> H+ [cytosol] + L-Lactate [cytosol] | several | - | GAPFILLING | -
calcium transport via ABC system | H2O [cytosol] + ATP [cytosol] + Ca2+ [extracellular] -> ADP [cytosol] + Phosphate [cytosol] + Ca2+ [cytosol] + H+ [cytosol] | several | 3.6.3.- | GAPFILLING | -
Copper transport via ABC system | H2O [cytosol] + ATP [cytosol] + Cu2+ [extracellular] -> ADP [cytosol] + Phosphate [cytosol] + Cu2+ [cytosol] + H+ [cytosol] | several | - | (peg.2492) or (peg.3279) | -
Copper export via ATPase | H2O [cytosol] + ATP [cytosol] + Cu2+ [cytosol] -> ADP [cytosol] + Phosphate [cytosol] + Cu2+ [extracellular] + H+ [cytosol] | several | 3.6.3.-, 3.6.3.4, 3.A.3.-.- | (peg.2492) or (peg.3279) | -